One subsystem of bin78.mdl (vicru93/Community-scale-metabolic-modelling-in-AD), a genome-scale metabolic model of an organism or community that the file does not name: 6 reactions and 10 genes.
The model file names no subsystems; reactions are grouped by the subsystem or pathway that their identifiers have in BiGG, VMH, KEGG or MetaCyc, so a group may be only a fragment of its pathway.

reaction | equation | compartment | EC | gene rule | PMID
oxaloacetate carboxy-lyase (pyruvate-forming) | Oxaloacetate + H+ => CO2 + Pyruvate | cytosol | 1.1.1.40, 4.1.1.3, 1.1.1.38, 4.1.1.112 | bin78.fa_assembly.RAST.CDS.386_mRNA and bin78.fa_assembly.RAST.CDS.386 | -
ATP:pyruvate,phosphate phosphotransferase | ATP + Phosphate + Pyruvate => PPi + AMP + Phosphoenolpyruvate + 2 H+ | cytosol | 2.7.9.1 | bin78.fa_assembly.RAST.CDS.368_mRNA and bin78.fa_assembly.RAST.CDS.368 | -
Acetyl-CoA:formate C-acetyltransferase | CoA + Pyruvate => Acetyl-CoA + Formate | cytosol | 2.3.1.54 | bin78.fa_assembly.RAST.CDS.917 and bin78.fa_assembly.RAST.CDS.917_mRNA | -
(S)-Malate:NADP+ oxidoreductase(oxaloacetate-decarboxylating) | NADP + L-Malate => NADPH + CO2 + Pyruvate | cytosol | 1.1.1.40 | bin78.fa_assembly.RAST.CDS.698_mRNA and bin78.fa_assembly.RAST.CDS.698 | -
(R)-S-Lactoylglutathione methylglyoxal-lyase (isomerizing) | (R)-S-Lactoylglutathione <=> GSH + 2-Oxopropanal | cytosol | 4.4.1.5 | bin78.fa_assembly.RAST.CDS.1951 and bin78.fa_assembly.RAST.CDS.1951_mRNA | -
diphosphate:oxaloacetate carboxy-lyase (transphosphorylating;phosphoenolpyruvate-forming) | PPi + Oxaloacetate => Phosphate + CO2 + Phosphoenolpyruvate | cytosol | 4.1.1.38 | - | -

Genes: bin78.fa_assembly.RAST.CDS.386_mRNA, bin78.fa_assembly.RAST.CDS.386, bin78.fa_assembly.RAST.CDS.368_mRNA, bin78.fa_assembly.RAST.CDS.368, bin78.fa_assembly.RAST.CDS.698_mRNA, bin78.fa_assembly.RAST.CDS.698, bin78.fa_assembly.RAST.CDS.917, bin78.fa_assembly.RAST.CDS.917_mRNA, bin78.fa_assembly.RAST.CDS.1951, bin78.fa_assembly.RAST.CDS.1951_mRNA

Subsystem: Pyruvate metabolism